Butirosin and neomycin biosynthesis in Verminephrobacter eiseniae (strain EF01-2)
Subsystem of Path2Models BMID000000141883, a genome-scale metabolic model of Verminephrobacter eiseniae (strain EF01-2). It holds 3 reactions and 4 genes.
The model assigns no subsystems; reactions are grouped by the KEGG pathway of their KEGG reaction, so a group may be only a fragment of its pathway. Arrows are two-way because the pipeline did not curate directions.

reaction | equation | compartment | EC | gene rule | PMID
ATP:D-glucose 6-phosphotransferase | H(+) + beta-D-glucose 6-phosphate(2-) + ADP <-> ATP + D-glucopyranose | intracellular | 2.7.1.1, 2.7.1.2 | glk | -
FMNH2:NADP+ oxidoreductase | 2 H(+) + flavin mononucleotide + NADPH <-> FMNH2 + NADP(+) | intracellular | 1.5.1.-, 1.5.1.29, 1.5.1.38, 1.5.1.39 | MetaCyc_GHY5_1073_MONOMER or MetaCyc_GHY5_4698_MONOMER | -
FMNH2:NAD+ oxidoreductase | 2 H(+) + NADH(2-) + flavin mononucleotide <-> FMNH2 + NAD(+) | intracellular | 1.5.1.-, 1.5.1.29, 1.5.1.39, 1.5.1.41, 1.5.1.42 | MetaCyc_GHY5_4101_MONOMER | -

Genes: glk, MetaCyc_GHY5_1073_MONOMER, MetaCyc_GHY5_4698_MONOMER, MetaCyc_GHY5_4101_MONOMER